AGORA2 Streptococcus agalactiae GB00955: O-glycan degradation
Organism: Streptococcus agalactiae GB00955
4 reactions and 1 gene.

- CMP-N-acetyl-beta-neuraminate(2-) + ganglioside GM1 <=> CMP + GD1b + proton in the cytosol. GD1b synthase, encoded by SAG0369_RS111180.
- N-Acetyl-D-galactosaminyl-1,4-beta-N-acetylneuraminyl-2,3-alpha-D- galactosyl-1,4-beta-D-glucosylceramide + CMP-N-acetyl-beta-neuraminate(2-) <=> CMP + GD2 + proton in the cytosol. GD2 synthase, encoded by SAG0369_RS111180.
- CMP-N-acetyl-beta-neuraminate(2-) + GT1a <=> CMP + GQ1 + proton in the cytosol. GQ1 synthase, encoded by SAG0369_RS111180.
- CMP-N-acetyl-beta-neuraminate(2-) + N-acetylneuraminosyl-D-galactosyl-N-acetyl-D-galactosaminyl-(N-acetylneuraminosyl)-D-galactosyl-D-glucosylceramide dianion <=> CMP + GT1b + proton in the cytosol. GT1b synthase, encoded by SAG0369_RS111180.